Photosynthesis in an organism or community that the file does not name
Subsystem of ModelinRefCondition_dhf_c (bgoli/cbmpy-dev), a genome-scale metabolic model of an organism or community that the file does not name. It holds 11 reactions.
The model file names no subsystems; reactions are grouped by the subsystem or pathway that their identifiers have in BiGG, VMH, KEGG or MetaCyc, so a group may be only a fragment of its pathway.

- H+ + 0.5 O2 + Nicotinamide adenine dinucleotide phosphate - reduced → H2O + Nicotinamide adenine dinucleotide phosphate in the cytosol. Mehler reaction (EC 1.6.3.2), no gene assigned.
- 2 Ferrocytochrome c6 [thylakoid lumen] + 2 Oxidized ferredoxin [cytosol] + 2 Photon [cytosol] → 2 Ferricytochrome c6 [thylakoid lumen] + 2 Reduced ferredoxin [cytosol]. photosystem I (ferrocytochrome), no gene assigned.
- H+ + Nicotinamide adenine dinucleotide phosphate + 2 Reduced ferredoxin ⇌ Nicotinamide adenine dinucleotide phosphate - reduced + 2 Oxidized ferredoxin in the cytosol. ferredoxin---NADP+ reductase (EC 1.18.1.2), no gene assigned.
- 2 Plastocyanin(Cu+) [thylakoid lumen] + 2 Oxidized ferredoxin [cytosol] + 2 Photon [cytosol] → 2 Plastocyanin(Cu2+) [thylakoid lumen] + 2 Reduced ferredoxin [cytosol]. photosystem I (plastocyanin), no gene assigned.
- 2 H+ [cytosol] + Plastoquinone [thylakoid lumen] + 2 Reduced ferredoxin [cytosol] → Plastoquinol [thylakoid lumen] + 2 Oxidized ferredoxin [cytosol]. Cyclic Electron Flow, no gene assigned.
- Plastoquinol + 0.5 O2 → Plastoquinone + H2O in the thylakoid lumen. cytochrome oxidase bd (plastocianine-8_ 2 protons) (lumen), no gene assigned.
- 2 H+ [cytosol] + Plastoquinone [thylakoid lumen] + H2O [thylakoid lumen] + 2 Photon [cytosol] → 2 H+ [thylakoid lumen] + Plastoquinol [thylakoid lumen] + 0.5 O2 [thylakoid lumen]. photosystem II, no gene assigned.
- 2 H+ [cytosol] + Plastoquinol [thylakoid lumen] + 2 Plastocyanin(Cu2+) [thylakoid lumen] → 4 H+ [thylakoid lumen] + Plastoquinone [thylakoid lumen] + 2 Plastocyanin(Cu+) [thylakoid lumen]. cytochrome b6/f complex, no gene assigned.
- 4 H+ [cytosol] + 2 Plastocyanin(Cu+) [thylakoid lumen] + 0.5 O2 [thylakoid lumen] → 2 H+ [thylakoid lumen] + 2 Plastocyanin(Cu2+) [thylakoid lumen] + H2O [thylakoid lumen]. cytochrome c oxidase, synechocystis (2 protons), no gene assigned.
- 2 H+ [cytosol] + 2 Ferricytochrome c6 [thylakoid lumen] + Plastoquinol [thylakoid lumen] → 4 H+ [thylakoid lumen] + 2 Ferrocytochrome c6 [thylakoid lumen] + Plastoquinone [thylakoid lumen]. cytochrome b6/f complex, no gene assigned.
- 4 H+ [cytosol] + 2 Ferrocytochrome c6 [thylakoid lumen] + 0.5 O2 [thylakoid lumen] → 2 H+ [thylakoid lumen] + 2 Ferricytochrome c6 [thylakoid lumen] + H2O [thylakoid lumen]. cytochrome c oxidase, synechocystis (2 protons), no gene assigned.